Path2Models BMID000000142515: Terpenoid backbone biosynthesis
Organism: Hydrogenobacter thermophilus (strain DSM 6534 / IAM 12695 / TK-6)
17 reactions and 21 genes.
The model assigns no subsystems; reactions are grouped by the KEGG pathway of their KEGG reaction, so a group may be only a fragment of its pathway. Arrows are two-way because the pipeline did not curate directions.

1. 1-Deoxy-D-xylulose-5-phosphate pyruvate-lyase (carboxylating), EC 2.2.1.7
   H(+) + pyruvate + D-glyceraldehyde 3-phosphate ⇌ CO(2) + 1-deoxy-D-xylulose 5-phosphate(2-)  (intracellular)
   Genes: Hydth_1347 or MetaCyc_GC72_1480_MONOMER

2. 1-Deoxy-D-xylulose-5-phosphate isomeroreductase, EC 1.1.1.267
   H(+) + NADPH + 1-deoxy-D-xylulose 5-phosphate(2-) ⇌ 2-C-methyl-D-erythritol 4-phosphate(2-) + NADP(+)  (intracellular)
   Genes: Hydth_1599 or MetaCyc_GC72_1479_MONOMER

3. CTP: 2-C-Methyl-D-erythritol 4-phosphate cytidylyltransferase, EC 2.7.7.60
   H(+) + diphosphate(3-) + 4-CDP-2-C-methyl-D-erythritol(2-) ⇌ H(+) + 2-C-methyl-D-erythritol 4-phosphate(2-) + CTP(3-)  (intracellular)
   Genes: Hydth_0204 or MetaCyc_GC72_1671_MONOMER

4. dimethyallyl diphosphate:NADP+ oxidoreductase, EC 1.17.1.2
   Dimethylallyl diphosphate + H2O + NADP(+) ⇌ H(+) + NADPH + 1-hydroxy-2-methyl-2-(E)-butenyl 4-diphosphate  (intracellular)
   Genes: Hydth_1229 or MetaCyc_GC72_1714_MONOMER

5. (E)-4-hydroxy-3-methylbut-2-en-1-yl-diphosphate:oxidized ferredoxin oxidoreductase (hydrating), EC 1.17.7.1
   H(+) + 2-C-methyl-D-erythritol 2,4-cyclic diphosphate(2-) + 2 reduced ferredoxin ⇌ 2 oxidized ferredoxin + H2O + 1-hydroxy-2-methyl-2-(E)-butenyl 4-diphosphate  (intracellular)
   Genes: Hydth_0069 or MetaCyc_GC72_1547_MONOMER

6. R08210, EC 1.17.1.2
   Dimethylallyl diphosphate + H2O + NAD(+) ⇌ H(+) + NADH(2-) + 1-hydroxy-2-methyl-2-(E)-butenyl 4-diphosphate  (intracellular)
   Genes: Hydth_1229

7. isopentenyl-diphosphate:NAD(P)+ oxidoreductase, EC 1.17.1.2
   H2O + NADP(+) + Isopentenyl diphosphate ⇌ H(+) + NADPH + 1-hydroxy-2-methyl-2-(E)-butenyl 4-diphosphate  (intracellular)
   Genes: Hydth_1229 or MetaCyc_GC72_1714_MONOMER

8. isopentenyl-diphosphate:NAD+ oxidoreductase, EC 1.17.1.2
   H2O + NAD(+) + Isopentenyl diphosphate ⇌ H(+) + NADH(2-) + 1-hydroxy-2-methyl-2-(E)-butenyl 4-diphosphate  (intracellular)
   Genes: Hydth_1229

9. geranylgeranyl reductase, EC 1.3.1.83
   H(+) + Geranylgeranyl diphosphate + 3 NADPH ⇌ 3 NADP(+) + Phytyl diphosphate  (intracellular)
   Genes: MetaCyc_GC72_703_MONOMER or MetaCyc_GC72_1233_MONOMER

10. ATP:4-(Cytidine 5'-diphospho)-2-C-methyl-D-erythritol 2-phosphotransferase, EC 2.7.1.148
   H(+) + 4-CDP-2-C-methyl-D-erythritol 2-phosphate + ADP ⇌ 4-CDP-2-C-methyl-D-erythritol(2-) + ATP  (intracellular)
   Genes: Hydth_0114 or MetaCyc_GC72_1672_MONOMER

11. 2-Phospho-4-(cytidine 5'-diphospho)-2-C-methyl-D-erythritol CMP-lyase (cyclizing), EC 4.6.1.12
   4-CDP-2-C-methyl-D-erythritol 2-phosphate ⇌ 2-C-methyl-D-erythritol 2,4-cyclic diphosphate(2-) + CMP  (intracellular)
   Genes: Hydth_1734 or MetaCyc_GC72_1238_MONOMER

12. Isopentenyl-diphosphate delta3-delta2-isomerase, EC 5.3.3.2
   Dimethylallyl diphosphate ⇌ Isopentenyl diphosphate  (intracellular)

13. GPPSYN-RXN, EC 2.5.1.1, 2.5.1.10, 2.5.1.29
   Dimethylallyl diphosphate + Isopentenyl diphosphate ⇌ Geranyl diphosphate + diphosphate(3-)  (intracellular)
   Genes: Hydth_1195

14. Geranyl-diphosphate:isopentenyl-diphosphate geranyltrans-transferase, EC 2.5.1.1, 2.5.1.10, 2.5.1.29
   Geranyl diphosphate + Isopentenyl diphosphate ⇌ diphosphate(3-) + Farnesyl diphosphate  (intracellular)
   Genes: Hydth_1195

15. (2E,6E)-farnesyl-diphosphate:isopentenyl-diphosphate cistransferase (adding 8 isopentenyl units), EC 2.5.1.31
   Farnesyl diphosphate + 8 Isopentenyl diphosphate ⇌ 8 diphosphate(3-) + Undecaprenyl diphosphate  (intracellular)
   Genes: Hydth_1778 or MetaCyc_GC72_2133_MONOMER

16. trans,trans-Farnesyl-diphosphate:isopentenyl-diphosphate farnesyltranstransferase, EC 2.5.1.29
   Farnesyl diphosphate + Isopentenyl diphosphate ⇌ diphosphate(3-) + Geranylgeranyl diphosphate  (intracellular)
   Genes: Hydth_1195 or MetaCyc_GC72_1669_MONOMER

17. (2E,6E)-farnesyl-diphosphate:isopentenyl-diphosphate farnesyltranstransferase (adding 5 isopentenyl units), EC 2.5.1.90
   Farnesyl diphosphate + 5 Isopentenyl diphosphate ⇌ 5 diphosphate(3-) + all-trans-Octaprenyl diphosphate  (intracellular)
   Genes: Hydth_1198